blankName (saracardoso/Metabolic_Models): Transport reactions (part 1 of 21)
Organism: Homo sapiens
4034 reactions and 586 genes.

1. MAR07294
   glucosyl-(alpha-D-mannosyl)6-beta-D-mannosyl-diacetylchitobiosyl-L-asparagine (protein) [endoplasmic reticulum] → glucosyl-(alpha-D-mannosyl)6-beta-D-mannosyl-diacetylchitobiosyl-L-asparagine (protein) [Golgi apparatus]

2. MAR07295
   (alpha-D-Glucosyl)3-(alpha-D-mannosyl)8-beta-D-mannosyl-diacetylchitobiosyl-L-asparagine (protein) [endoplasmic reticulum] → (alpha-D-Glucosyl)3-(alpha-D-mannosyl)8-beta-D-mannosyl-diacetylchitobiosyl-L-asparagine (protein) [Golgi apparatus] Closed in the default model.

3. MAR07296
   (alpha-D-Glucosyl)2-(alpha-D-mannosyl)8-beta-D-mannosyl-diacetylchitobiosyl-L-asparagine (protein) [endoplasmic reticulum] → (alpha-D-Glucosyl)2-(alpha-D-mannosyl)8-beta-D-mannosyl-diacetylchitobiosyl-L-asparagine (protein) [Golgi apparatus] Closed in the default model.

4. MAR07297
   (alpha-D-Glucosyl)-(alpha-D-mannosyl)8-beta-D-mannosyl-diacetylchitobiosyl-L-asparagine (protein) [endoplasmic reticulum] → (alpha-D-Glucosyl)-(alpha-D-mannosyl)8-beta-D-mannosyl-diacetylchitobiosyl-L-asparagine (protein) [Golgi apparatus] Closed in the default model.

5. MAR07298
   glucosyl-(alpha-D-mannosyl)7-beta-D-mannosyl-diacetylchitobiosyl-L-asparagine, isoform B (protein) [endoplasmic reticulum] → glucosyl-(alpha-D-mannosyl)7-beta-D-mannosyl-diacetylchitobiosyl-L-asparagine, isoform B (protein) [Golgi apparatus] Closed in the default model.

6. MAR07299
   glucosyl-(alpha-D-mannosyl)7-beta-D-mannosyl-diacetylchitobiosyl-L-asparagine, isoform C (protein) [endoplasmic reticulum] → glucosyl-(alpha-D-mannosyl)7-beta-D-mannosyl-diacetylchitobiosyl-L-asparagine, isoform C (protein) [Golgi apparatus] Closed in the default model.

7. MAR07300
   (alpha-D-mannosyl)7-beta-D-mannosyl-diacetylchitobiosyl-L-asparagine, isoform B (protein) [endoplasmic reticulum] → (alpha-D-mannosyl)7-beta-D-mannosyl-diacetylchitobiosyl-L-asparagine, isoform B (protein) [Golgi apparatus] Closed in the default model.

8. MAR02514
   (4Z,7Z,10Z,13Z,16Z,19Z)-docosahexaenoyl-CoA [cytosol] ⇌ (4Z,7Z,10Z,13Z,16Z,19Z)-docosahexaenoyl-CoA [peroxisome]

9. MAR02412
   (4Z,7Z,10Z,13Z,16Z)-docosapentaenoyl-CoA [cytosol] ⇌ (4Z,7Z,10Z,13Z,16Z)-docosapentaenoyl-CoA [peroxisome]

10. MAR03106
   acetyl-CoA [cytosol] ⇌ acetyl-CoA [peroxisome]

11. MAR03481
   phytanoyl-CoA [cytosol] ⇌ phytanoyl-CoA [peroxisome]
   Genes: SCP2

12. MAR03517
   4(R),8-dimethyl-nonanoyl-CoA [cytosol] ⇌ 4(R),8-dimethyl-nonanoyl-CoA [peroxisome]

13. MAR01619, EC 6.2.1.7
   3alpha,7alpha,12alpha-trihydroxy-5beta-cholestanate [cytosol] → 3alpha,7alpha,12alpha-trihydroxy-5beta-cholestanate [endoplasmic reticulum]
   Genes: SLC27A5 or SLC27A2
   Evidence: PMID 12543708 Closed in the default model.

14. MAR01620, EC 6.2.1.7
   3alpha,7alpha,12alpha-trihydroxy-5beta-cholestanate [cytosol] → 3alpha,7alpha,12alpha-trihydroxy-5beta-cholestanate [mitochondria]
   Genes: SLC27A5 or SLC27A2
   Evidence: PMID 12543708 Closed in the default model.

15. Lipid, Flip-Flop Intracellular Transport, EC 2.3.1.21
   3alpha,7alpha,12alpha-trihydroxy-5beta-cholestanate [mitochondria] → 3alpha,7alpha,12alpha-trihydroxy-5beta-cholestanate [peroxisome]
   Evidence: PMID 12840657 Closed in the default model.

16. MAR01622
   3alpha,7alpha,12alpha-trihydroxy-5beta-cholestanate [cytosol] + ATP [cytosol] + H2O [cytosol] → 3alpha,7alpha,12alpha-trihydroxy-5beta-cholestanate [peroxisome] + ADP [cytosol] + H+ [cytosol] + Pi [cytosol]
   Genes: ABCD3
   Evidence: PMID 17173541 Closed in the default model.

17. MAR01623
   3alpha,7alpha,12alpha-trihydroxy-5beta-cholestanate [cytosol] → 3alpha,7alpha,12alpha-trihydroxy-5beta-cholestanate [peroxisome] Closed in the default model.

18. MAR01629, EC 1.14.13.95
   25(R)THCA-CoA [cytosol] ⇌ 25(R)THCA-CoA [peroxisome]
   Genes: CYP8B1
   Evidence: PMID 12543708

19. MAR01630, EC 1.14.13.95
   25(R)THCA-CoA [cytosol] ⇌ 25(R)THCA-CoA [mitochondria]
   Genes: CYP8B1
   Evidence: PMID 12543708

20. MAR01631, EC 1.14.13.95
   25(R)THCA-CoA [cytosol] → 25(R)THCA-CoA [endoplasmic reticulum]
   Genes: CYP8B1
   Evidence: PMID 12543708 Closed in the default model.

21. Postulated Transport Reaction
   25(R)THCA-CoA [endoplasmic reticulum] + ATP [endoplasmic reticulum] + H2O [endoplasmic reticulum] → 25(R)THCA-CoA [peroxisome] + ADP [endoplasmic reticulum] + H+ [endoplasmic reticulum] + Pi [endoplasmic reticulum]
   Evidence: PMID 12543708, 17034878 Closed in the default model.

22. MAR01665, EC 6.2.1.7
   cholate [peroxisome] → cholate [cytosol]
   Genes: SLC27A5 or SLC27A2
   Evidence: PMID 12543708

23. MAR01850
   cholate [cytosol] ⇌ cholate [endoplasmic reticulum]
   Evidence: PMID 15975683

24. MAR08658
   ATP [cytosol] + cholate [cytosol] + H2O [cytosol] → ADP [cytosol] + cholate [extracellular] + H+ [cytosol] + Pi [cytosol]
   Genes: ABCB11 or ABCC3 Closed in the default model.

25. MAR08659
   cholate [extracellular] + HCO3- [cytosol] → cholate [cytosol] + HCO3- [extracellular]
   Genes: SLCO1A2 or SLCO1B3 or SLCO1B1 Closed in the default model.

26. MAR01902
   HCO3- [cytosol] + serotonin [extracellular] + S-glutathionyl-2-4-dinitrobenzene [cytosol] ⇌ HCO3- [extracellular] + serotonin [cytosol] + S-glutathionyl-2-4-dinitrobenzene [extracellular]
   Genes: SLC7A9 or SLCO1A2 or SLCO1B3
   Evidence: PMID 14579113

27. MAR06060
   GSH [cytosol] + HCO3- [cytosol] + lithocholate [extracellular] ⇌ GSH [extracellular] + HCO3- [extracellular] + lithocholate [cytosol]
   Genes: SLCO1A2 and SLCO1B3
   Evidence: PMID 11076394, 11076396, 14579113

28. MAR06095
   bilirubin [extracellular] + GSH [cytosol] + HCO3- [cytosol] ⇌ bilirubin [cytosol] + GSH [extracellular] + HCO3- [extracellular]
   Genes: SLCO1A2 and SLCO1B3
   Evidence: PMID 11076394, 11076396, 14579113

29. MAR04765
   bilirubin [cytosol] ⇌ bilirubin [endoplasmic reticulum]
   Evidence: PMID 12883891, 12856180, 11023036, 1554704, 18021224, 4553030, 793184, 8725559, 8781017, 12739169

30. MAR05004
   bilirubin [cytosol] + Na+ [cytosol] → bilirubin [endoplasmic reticulum] + Na+ [endoplasmic reticulum]
   Genes: CP
   Evidence: PMID 11023036, 1554704, 18021224, 4553030, 8725559 Closed in the default model.

31. MAR06106
   GSH [cytosol] + HCO3- [cytosol] + leukotriene E4 [extracellular] ⇌ GSH [extracellular] + HCO3- [extracellular] + leukotriene E4 [cytosol]
   Genes: SLCO1B1
   Evidence: PMID 11076394, 11076396, 14579113

32. MAR06220
   20-hydroxy-arachidonate [cytosol] + GSH [extracellular] + HCO3- [extracellular] → 20-hydroxy-arachidonate [extracellular] + GSH [cytosol] + HCO3- [cytosol]
   Genes: SLCO2A1
   Evidence: PMID 11076394, 11076396, 14579113 Closed in the default model.

33. MAR08771
   ATP [cytosol] + GSH [cytosol] + H2O [cytosol] → ADP [cytosol] + GSH [mitochondria] + H+ [cytosol] + Pi [cytosol] Closed in the default model.

34. MAR06391
   AKG [cytosol] + GSH [mitochondria] ⇌ AKG [mitochondria] + GSH [cytosol]
   Genes: SLC25A11
   Evidence: PMID 15845418

35. MAR08022
   AKG [cytosol] + L-2-aminoadipate [mitochondria] ⇌ AKG [mitochondria] + L-2-aminoadipate [cytosol]
   Genes: SLC25A21

36. MAR04237
   2-oxoadipate [cytosol] + AKG [mitochondria] → 2-oxoadipate [mitochondria] + AKG [cytosol]
   Genes: SLC25A21
   Evidence: PMID 14598172 Closed in the default model.

37. MAR06014
   AKG [cytosol] + pyruvate [extracellular] → AKG [extracellular] + pyruvate [cytosol]
   Genes: SLC16A8 or SLC16A6 or SLC16A7 or SLC16A3 or SLC16A1 or SLC16A4 or SLC16A5
   Evidence: PMID 12739169 Closed in the default model.

38. MAR04933
   AKG [extracellular] + Na+ [extracellular] → AKG [cytosol] + Na+ [cytosol]
   Genes: SLC25A19
   Evidence: PMID 11287335, 11327718

39. MAR06022
   acetate [extracellular] + AKG [cytosol] → acetate [cytosol] + AKG [extracellular]
   Genes: SLC16A8 or SLC16A6 or SLC16A7 or SLC16A3 or SLC16A1 or SLC16A4 or SLC16A5
   Evidence: PMID 12739169 Closed in the default model.

40. MAR06001
   acetate [cytosol] + acetoacetate [extracellular] → acetate [extracellular] + acetoacetate [cytosol]
   Genes: SLC16A8 or SLC16A6 or SLC16A7 or SLC16A3 or SLC16A1 or SLC16A4 or SLC16A5
   Evidence: PMID 12739169 Closed in the default model.

41. MAR04934
   acetate [extracellular] + Na+ [extracellular] → acetate [cytosol] + Na+ [cytosol]
   Evidence: PMID 12107270, 12739169, 12829793, 17245649, 18375207, 8476015, 8557697, 9786900 Closed in the default model.

42. MAR06015
   acetate [cytosol] + pyruvate [extracellular] ⇌ acetate [extracellular] + pyruvate [cytosol]
   Genes: SLC16A8 or SLC16A6 or SLC16A7 or SLC16A3 or SLC16A1 or SLC16A4 or SLC16A5
   Evidence: PMID 12739169

43. MAR04935
   acetate [extracellular] + H+ [extracellular] → acetate [cytosol] + H+ [cytosol]
   Genes: SLC16A8 or SLC16A6 or SLC16A7 or SLC16A3 or SLC16A1 or SLC16A4 or SLC16A5
   Evidence: PMID 12107270, 12739169, 12829793, 17173541, 17245649, 18305372, 18375207, 8476015, 8557697, 9651205, 9786900 Closed in the default model.

44. MAR06031
   acetate [cytosol] + formate [extracellular] → acetate [extracellular] + formate [cytosol]
   Genes: SLC16A8 or SLC16A6 or SLC16A7 or SLC16A3 or SLC16A1 or SLC16A4 or SLC16A5
   Evidence: PMID 12739169 Closed in the default model.

45. MAR06008
   2-hydroxybutyrate [cytosol] + acetate [extracellular] → 2-hydroxybutyrate [extracellular] + acetate [cytosol]
   Genes: SLC16A8 or SLC16A6 or SLC16A7 or SLC16A3 or SLC16A1 or SLC16A4 or SLC16A5
   Evidence: PMID 12739169 Closed in the default model.

46. MAR06007
   2-hydroxybutyrate [cytosol] + pyruvate [extracellular] ⇌ 2-hydroxybutyrate [extracellular] + pyruvate [cytosol]
   Genes: SLC16A8 or SLC16A6 or SLC16A7 or SLC16A3 or SLC16A1 or SLC16A4 or SLC16A5
   Evidence: PMID 12739169

47. MAR06054
   (R)-3-hydroxybutanoate [cytosol] + 2-hydroxybutyrate [extracellular] → (R)-3-hydroxybutanoate [extracellular] + 2-hydroxybutyrate [cytosol]
   Genes: SLC16A8 or SLC16A6 or SLC16A7 or SLC16A3 or SLC16A1 or SLC16A4 or SLC16A5
   Evidence: PMID 12739169 Closed in the default model.

48. MAR05018
   (R)-3-hydroxybutanoate [extracellular] + H+ [extracellular] → (R)-3-hydroxybutanoate [cytosol] + H+ [cytosol]
   Genes: SLC16A8 or SLC16A6 or SLC16A7 or SLC16A3 or SLC16A1 or SLC16A4 or SLC16A5
   Evidence: PMID 12739169, 18305372 Closed in the default model.

49. MAR06021
   (R)-3-hydroxybutanoate [cytosol] + pyruvate [extracellular] → (R)-3-hydroxybutanoate [extracellular] + pyruvate [cytosol]
   Genes: SLC16A8 or SLC16A6 or SLC16A7 or SLC16A3 or SLC16A1 or SLC16A4 or SLC16A5
   Evidence: PMID 12739169 Closed in the default model.

50. MAR06029
   (R)-3-hydroxybutanoate [cytosol] + AKG [extracellular] ⇌ (R)-3-hydroxybutanoate [extracellular] + AKG [cytosol]
   Genes: SLC16A8 or SLC16A6 or SLC16A7 or SLC16A3 or SLC16A1 or SLC16A4 or SLC16A5
   Evidence: PMID 12739169

51. MAR06023
   AKG [cytosol] + formate [extracellular] → AKG [extracellular] + formate [cytosol]
   Genes: SLC16A8 or SLC16A6 or SLC16A7 or SLC16A3 or SLC16A1 or SLC16A4 or SLC16A5
   Evidence: PMID 12739169 Closed in the default model.

52. MAR05992
   AKG [extracellular] + 3 Na+ [extracellular] → AKG [cytosol] + 3 Na+ [cytosol]
   Genes: SLC13A3
   Evidence: PMID 12739168, 12915942 Closed in the default model.

53. MAR06024
   AKG [cytosol] + propanoate [extracellular] ⇌ AKG [extracellular] + propanoate [cytosol]
   Genes: SLC16A8 or SLC16A6 or SLC16A7 or SLC16A3 or SLC16A1 or SLC16A4 or SLC16A5
   Evidence: PMID 12739169

54. MAR06030
   2-hydroxybutyrate [cytosol] + AKG [extracellular] → 2-hydroxybutyrate [extracellular] + AKG [cytosol]
   Genes: SLC16A8 or SLC16A6 or SLC16A7 or SLC16A3 or SLC16A1 or SLC16A4 or SLC16A5
   Evidence: PMID 12739169 Closed in the default model.

55. MAR08075
   2-hydroxybutyrate [extracellular] + H+ [extracellular] → 2-hydroxybutyrate [cytosol] + H+ [cytosol]
   Genes: SLC16A7 or SLC16A3 or SLC16A1

56. MAR06006
   2-hydroxybutyrate [cytosol] + acetoacetate [extracellular] → 2-hydroxybutyrate [extracellular] + acetoacetate [cytosol]
   Genes: SLC16A8 or SLC16A6 or SLC16A7 or SLC16A3 or SLC16A1 or SLC16A4 or SLC16A5
   Evidence: PMID 12739169 Closed in the default model.

57. MAR06000
   acetoacetate [cytosol] + pyruvate [extracellular] → acetoacetate [extracellular] + pyruvate [cytosol]
   Genes: SLC16A8 or SLC16A6 or SLC16A7 or SLC16A3 or SLC16A1 or SLC16A4 or SLC16A5
   Evidence: PMID 12739169 Closed in the default model.

58. MAR04976
   acetoacetate [extracellular] + H+ [extracellular] → acetoacetate [cytosol] + H+ [cytosol]
   Genes: SLC16A8 or SLC16A6 or SLC16A7 or SLC16A3 or SLC16A1 or SLC16A4 or SLC16A5
   Evidence: PMID 12107270, 12739169, 12829793, 17173541, 17245649, 18305372, 18375207, 8476015, 8557697, 9786900 Closed in the default model.

59. MAR06002
   acetoacetate [cytosol] + formate [extracellular] → acetoacetate [extracellular] + formate [cytosol]
   Genes: SLC16A8 or SLC16A6 or SLC16A7 or SLC16A3 or SLC16A1 or SLC16A4 or SLC16A5
   Evidence: PMID 12739169 Closed in the default model.

60. MAR06004
   acetoacetate [extracellular] + L-lactate [cytosol] → acetoacetate [cytosol] + L-lactate [extracellular]
   Genes: SLC16A8 or SLC16A6 or SLC16A7 or SLC16A3 or SLC16A1 or SLC16A4 or SLC16A5
   Evidence: PMID 12739169 Closed in the default model.

61. MAR06003
   acetoacetate [cytosol] + propanoate [extracellular] → acetoacetate [extracellular] + propanoate [cytosol]
   Genes: SLC16A8 or SLC16A6 or SLC16A7 or SLC16A3 or SLC16A1 or SLC16A4 or SLC16A5
   Evidence: PMID 12739169 Closed in the default model.

62. MAR06025
   acetoacetate [extracellular] + AKG [cytosol] → acetoacetate [cytosol] + AKG [extracellular]
   Genes: SLC16A8 or SLC16A6 or SLC16A7 or SLC16A3 or SLC16A1 or SLC16A4 or SLC16A5
   Evidence: PMID 12739169 Closed in the default model.

63. MAR06005
   acetoacetate [cytosol] + retinoate [extracellular] → acetoacetate [extracellular] + retinoate [cytosol]
   Genes: SLC16A8 or SLC16A6 or SLC16A7 or SLC16A3 or SLC16A1 or SLC16A4 or SLC16A5
   Evidence: PMID 12739169 Closed in the default model.

64. MAR06046
   acetoacetate [cytosol] + butyrate [extracellular] ⇌ acetoacetate [extracellular] + butyrate [cytosol]
   Genes: SLC16A8 or SLC16A6 or SLC16A7 or SLC16A3 or SLC16A1 or SLC16A4 or SLC16A5
   Evidence: PMID 12739169

65. MAR06047
   (R)-3-hydroxybutanoate [cytosol] + acetoacetate [extracellular] → (R)-3-hydroxybutanoate [extracellular] + acetoacetate [cytosol]
   Genes: SLC16A8 or SLC16A6 or SLC16A7 or SLC16A3 or SLC16A1 or SLC16A4 or SLC16A5
   Evidence: PMID 12739169 Closed in the default model.

66. MAR04977
   acetoacetate [cytosol] + H+ [cytosol] → acetoacetate [mitochondria] + H+ [mitochondria]
   Genes: SLC16A1
   Evidence: PMID 12739169, 18305372

67. MAR05426
   acetoacetate [cytosol] + pyruvate [mitochondria] → acetoacetate [mitochondria] + pyruvate [cytosol] Closed in the default model.

68. MAR06016
   formate [cytosol] + pyruvate [extracellular] ⇌ formate [extracellular] + pyruvate [cytosol]
   Genes: SLC16A8 or SLC16A6 or SLC16A7 or SLC16A3 or SLC16A1 or SLC16A4 or SLC16A5
   Evidence: PMID 12739169

69. MAR06009
   2-hydroxybutyrate [cytosol] + formate [extracellular] → 2-hydroxybutyrate [extracellular] + formate [cytosol]
   Genes: SLC16A8 or SLC16A6 or SLC16A7 or SLC16A3 or SLC16A1 or SLC16A4 or SLC16A5
   Evidence: PMID 12739169 Closed in the default model.

70. MAR06037
   formate [cytosol] + propanoate [extracellular] → formate [extracellular] + propanoate [cytosol]
   Genes: SLC16A8 or SLC16A6 or SLC16A7 or SLC16A3 or SLC16A1 or SLC16A4 or SLC16A5
   Evidence: PMID 12739169 Closed in the default model.

71. MAR06038
   formate [extracellular] + L-lactate [cytosol] → formate [cytosol] + L-lactate [extracellular]
   Genes: SLC16A8 or SLC16A6 or SLC16A7 or SLC16A3 or SLC16A1 or SLC16A4 or SLC16A5
   Evidence: PMID 12739169 Closed in the default model.

72. MAR06040
   formate [cytosol] + retinoate [extracellular] → formate [extracellular] + retinoate [cytosol]
   Genes: SLC16A8 or SLC16A6 or SLC16A7 or SLC16A3 or SLC16A1 or SLC16A4 or SLC16A5
   Evidence: PMID 12739169 Closed in the default model.

73. MAR06039
   butyrate [cytosol] + formate [extracellular] → butyrate [extracellular] + formate [cytosol]
   Genes: SLC16A8 or SLC16A6 or SLC16A7 or SLC16A3 or SLC16A1 or SLC16A4 or SLC16A5
   Evidence: PMID 12739169 Closed in the default model.

74. MAR00155
   butyrate [extracellular] → butyrate [cytosol]
   Genes: SLC27A6 or FABP3 or SLC27A1 or CD36 or SLC27A3 or FABP2 or FABP1 or FABP7 or FABP5 or SLC27A4 or FABP6 or FABP4 or FABP12 or FABP9 Closed in the default model.

75. MAR06019
   butyrate [cytosol] + pyruvate [extracellular] → butyrate [extracellular] + pyruvate [cytosol]
   Genes: SLC16A8 or SLC16A6 or SLC16A7 or SLC16A3 or SLC16A1 or SLC16A4 or SLC16A5
   Evidence: PMID 12739169 Closed in the default model.

76. MAR06012
   2-hydroxybutyrate [cytosol] + butyrate [extracellular] → 2-hydroxybutyrate [extracellular] + butyrate [cytosol]
   Genes: SLC16A8 or SLC16A6 or SLC16A7 or SLC16A3 or SLC16A1 or SLC16A4 or SLC16A5
   Evidence: PMID 12739169 Closed in the default model.

77. MAR06043
   butyrate [cytosol] + propanoate [extracellular] → butyrate [extracellular] + propanoate [cytosol]
   Genes: SLC16A8 or SLC16A6 or SLC16A7 or SLC16A3 or SLC16A1 or SLC16A4 or SLC16A5
   Evidence: PMID 12739169 Closed in the default model.

78. MAR06027
   AKG [cytosol] + butyrate [extracellular] → AKG [extracellular] + butyrate [cytosol]
   Genes: SLC16A8 or SLC16A6 or SLC16A7 or SLC16A3 or SLC16A1 or SLC16A4 or SLC16A5
   Evidence: PMID 12739169 Closed in the default model.

79. Transport of Kynurenic Acid
   AKG [cytosol] + 4-hydroxy-2-quinolinecarboxylic acid [extracellular] ⇌ 4-hydroxy-2-quinolinecarboxylic acid [cytosol] + AKG [extracellular]
   Genes: SLC22A8 or SLC22A6

80. Transport of 2-Oxoadipate by Alpha-Ketoglutarate Antiport, EC 3.1.1.4
   2-oxoadipate [cytosol] + AKG [extracellular] → AKG [cytosol] + 2-oxoadipate [extracellular] Closed in the default model.

81. MAR06026
   AKG [cytosol] + L-lactate [extracellular] → AKG [extracellular] + L-lactate [cytosol]
   Genes: SLC16A8 or SLC16A6 or SLC16A7 or SLC16A3 or SLC16A1 or SLC16A4 or SLC16A5
   Evidence: PMID 12739169 Closed in the default model.

82. Transport of Homovanillate by Oat3
   AKG [extracellular] + homovanillate [cytosol] ⇌ AKG [cytosol] + homovanillate [extracellular]
   Genes: SLC22A8
   Evidence: PMID 11967025, 12679720, 21865262

83. MAR06028
   AKG [cytosol] + retinoate [extracellular] → AKG [extracellular] + retinoate [cytosol]
   Genes: SLC16A8 or SLC16A6 or SLC16A7 or SLC16A3 or SLC16A1 or SLC16A4 or SLC16A5
   Evidence: PMID 12739169 Closed in the default model.

84. Transport of 3-Hydroxy-Glutarate, Extracellular, Antiport
   AKG [extracellular] + 3-Hydroxy-Glutarate [cytosol] ⇌ AKG [cytosol] + 3-Hydroxy-Glutarate [extracellular]
   Genes: SLC22A8

85. MAR09623
   AKG [cytosol] + dehydroepiandrosterone sulfate [extracellular] → AKG [extracellular] + dehydroepiandrosterone sulfate [cytosol]
   Genes: SLC22A7 or SLC22A11 Closed in the default model.

86. Transport of 2-Hydroxy-Glutarate, Extracellular, Antiport
   AKG [extracellular] + 2-Hydroxy-Glutarate [cytosol] → AKG [cytosol] + 2-Hydroxy-Glutarate [extracellular]
   Genes: SLC22A8 Closed in the default model.

87. MAR09624
   AKG [cytosol] + estrone 3-sulfate [extracellular] → AKG [extracellular] + estrone 3-sulfate [cytosol]
   Genes: SLC22A7 or SLC22A11 Closed in the default model.

88. Transport of Glutarate, Extracellular, Antiport
   AKG [extracellular] + Glutarate [cytosol] → AKG [cytosol] + Glutarate [extracellular]
   Genes: SLC22A8 Closed in the default model.

89. MAR04851
   AKG [cytosol] + succinate [mitochondria] ⇌ AKG [mitochondria] + succinate [cytosol]
   Genes: SLC25A10
   Evidence: PMID 14598172, 17173541, 18406340, 10585886, 4424886, 4441366, 5099217, 8329439

90. MAR04852
   AKG [cytosol] + malate [mitochondria] ⇌ AKG [mitochondria] + malate [cytosol]
   Genes: SLC25A11
   Evidence: PMID 14598172, 17173541, 18406340, 10585886, 4424886, 4441366, 5099217, 8329439

91. MAR06286
   AKG [mitochondria] + citrate [cytosol] + H+ [cytosol] → AKG [cytosol] + citrate [mitochondria] + H+ [mitochondria]
   Genes: SLC25A1
   Evidence: PMID 14598172

92. MAR06330
   AKG [cytosol] + Pi [mitochondria] → AKG [mitochondria] + Pi [cytosol]
   Genes: SLC25A10
   Evidence: PMID 14598172, 10585886, 4424886, 4441366, 5099217, 8329439

93. MAR06289
   AKG [mitochondria] + H+ [cytosol] + isocitrate [cytosol] → AKG [cytosol] + H+ [mitochondria] + isocitrate [mitochondria]
   Genes: SLC25A1
   Evidence: PMID 14598172

94. MAR00713
   AKG [cytosol] + isocitrate [peroxisome] → AKG [peroxisome] + isocitrate [cytosol]
   Genes: HIF1A
   Evidence: PMID 16919238, 14598172, 18406340, 8132483, 16919238, 17173541

95. MAR04972
   citrate [cytosol] + isocitrate [mitochondria] ⇌ citrate [mitochondria] + isocitrate [cytosol]
   Genes: SLC25A1
   Evidence: PMID 14598172

96. MAR04964
   citrate [mitochondria] + H+ [mitochondria] + malate [cytosol] → citrate [cytosol] + H+ [cytosol] + malate [mitochondria]
   Genes: SLC25A1
   Evidence: PMID 14598172, 18406340, 8132483, 16919238, 17173541

97. MAR04971
   citrate [mitochondria] + PEP [cytosol] ⇌ citrate [cytosol] + PEP [mitochondria]
   Genes: SLC25A1
   Evidence: PMID 14598172

98. MAR06276
   cis-aconitate [cytosol] + citrate [mitochondria] ⇌ cis-aconitate [mitochondria] + citrate [cytosol]
   Genes: SLC25A1
   Evidence: PMID 14598172

99. MAR06277
   cis-aconitate [cytosol] + isocitrate [mitochondria] ⇌ cis-aconitate [mitochondria] + isocitrate [cytosol]
   Genes: SLC25A1
   Evidence: PMID 14598172

100. MAR06298
   cis-aconitate [mitochondria] + PEP [cytosol] ⇌ cis-aconitate [cytosol] + PEP [mitochondria]
   Genes: SLC25A1
   Evidence: PMID 14598172

101. MAR06293
   AKG [mitochondria] + cis-aconitate [cytosol] + H+ [cytosol] → AKG [cytosol] + cis-aconitate [mitochondria] + H+ [mitochondria]
   Genes: SLC25A1
   Evidence: PMID 14598172

102. MAR07797
   AKG [cytosol] → AKG [peroxisome] Closed in the default model.

103. Mitochondrial Carrier (Mc) Tcdb:2.A.29.7.2
   AKG [cytosol] + isocitrate [mitochondria] ⇌ AKG [mitochondria] + isocitrate [cytosol]
   Genes: SLC25A1
   Evidence: PMID 14598172, 16919238, 17173541, 18406340, 8132483

104. Mitochondrial Carrier (Mc) Tcdb:2.A.29.7.2
   AKG [cytosol] + citrate [mitochondria] ⇌ AKG [mitochondria] + citrate [cytosol]
   Genes: SLC25A1
   Evidence: PMID 14598172, 16919238, 17173541, 18406340, 8132483

105. Mitochondrial Carrier (Mc) Tcdb:2.A.29.7.2
   AKG [cytosol] + cis-aconitate [mitochondria] ⇌ AKG [mitochondria] + cis-aconitate [cytosol]
   Genes: SLC25A1
   Evidence: PMID 14598172, 16919238, 17173541, 18406340, 8132483

106. MAR06294
   cis-aconitate [cytosol] + H+ [cytosol] + succinate [mitochondria] → cis-aconitate [mitochondria] + H+ [mitochondria] + succinate [cytosol]
   Genes: SLC25A1
   Evidence: PMID 14598172

107. Mitochondrial Carrier (Mc) Tcdb:2.A.29.7.2
   cis-aconitate [mitochondria] + succinate [cytosol] ⇌ cis-aconitate [cytosol] + succinate [mitochondria]
   Genes: SLC25A1
   Evidence: PMID 14598172, 16919238, 17173541, 18406340, 8132483

108. MAR06295
   cis-aconitate [cytosol] + H+ [cytosol] + malate [mitochondria] → cis-aconitate [mitochondria] + H+ [mitochondria] + malate [cytosol]
   Genes: SLC25A1
   Evidence: PMID 14598172

109. Mitochondrial Carrier (Mc) Tcdb:2.A.29.7.2
   cis-aconitate [mitochondria] + malate [cytosol] ⇌ cis-aconitate [cytosol] + malate [mitochondria]
   Genes: SLC25A1
   Evidence: PMID 14598172, 16919238, 17173541, 18406340, 8132483

110. MAR06296
   cis-aconitate [cytosol] + H+ [cytosol] + oxalate [mitochondria] → cis-aconitate [mitochondria] + H+ [mitochondria] + oxalate [cytosol]
   Genes: SLC25A1
   Evidence: PMID 14598172

111. Mitochondrial Carrier (Mc) Tcdb:2.A.29.7.2
   cis-aconitate [mitochondria] + oxalate [cytosol] ⇌ cis-aconitate [cytosol] + oxalate [mitochondria]
   Genes: SLC25A1
   Evidence: PMID 14598172, 16919238, 17173541, 18406340, 8132483

112. Transport of Cis-Aconitate, Extracellular
   cis-aconitate [cytosol] + 3 Na+ [cytosol] → 3 Na+ [extracellular] + cis-aconitate [extracellular] Closed in the default model.

113. MAR06288
   citrate [cytosol] + H+ [cytosol] + oxalate [mitochondria] → citrate [mitochondria] + H+ [mitochondria] + oxalate [cytosol]
   Genes: SLC25A1
   Evidence: PMID 14598172

114. MAR04957
   citrate [mitochondria] → citrate [cytosol] Closed in the default model.

115. MAR06287
   citrate [cytosol] + H+ [cytosol] + succinate [mitochondria] → citrate [mitochondria] + H+ [mitochondria] + succinate [cytosol]
   Genes: SLC25A1
   Evidence: PMID 14598172

116. Citrate Transport, Mitochondrial, EC 4.2.1.56
   citrate [cytosol] + malate [mitochondria] ⇌ citrate [mitochondria] + malate [cytosol]
   Genes: SLC25A1
   Evidence: PMID 14598172

117. Mitochondrial Carrier (Mc) Tcdb:2.A.29.7.2
   citrate [cytosol] + succinate [mitochondria] ⇌ citrate [mitochondria] + succinate [cytosol]
   Genes: SLC25A1
   Evidence: PMID 14598172, 16919238, 17173541, 18406340, 8132483

118. Mitochondrial Carrier (Mc) Tcdb:2.A.29.7.2
   citrate [mitochondria] + oxalate [cytosol] ⇌ citrate [cytosol] + oxalate [mitochondria]
   Genes: SLC25A1
   Evidence: PMID 14598172, 16919238, 17173541, 18406340, 8132483

119. MAR06292
   H+ [cytosol] + isocitrate [cytosol] + oxalate [mitochondria] → H+ [mitochondria] + isocitrate [mitochondria] + oxalate [cytosol]
   Genes: SLC25A1
   Evidence: PMID 14598172

120. MAR06297
   isocitrate [mitochondria] + PEP [cytosol] ⇌ isocitrate [cytosol] + PEP [mitochondria]
   Genes: SLC25A1
   Evidence: PMID 14598172

121. MAR06290
   H+ [cytosol] + isocitrate [cytosol] + succinate [mitochondria] → H+ [mitochondria] + isocitrate [mitochondria] + succinate [cytosol]
   Genes: SLC25A1
   Evidence: PMID 14598172

122. Mitochondrial Carrier (Mc) Tcdb:2.A.29.7.2
   isocitrate [mitochondria] + malate [cytosol] ⇌ isocitrate [cytosol] + malate [mitochondria]
   Genes: SLC25A1
   Evidence: PMID 14598172, 16919238, 17173541, 18406340, 8132483

123. MAR06291
   H+ [cytosol] + isocitrate [cytosol] + malate [mitochondria] → H+ [mitochondria] + isocitrate [mitochondria] + malate [cytosol]
   Genes: SLC25A1
   Evidence: PMID 14598172

124. Mitochondrial Carrier (Mc) Tcdb:2.A.29.7.2
   isocitrate [mitochondria] + succinate [cytosol] ⇌ isocitrate [cytosol] + succinate [mitochondria]
   Genes: SLC25A1
   Evidence: PMID 14598172, 16919238, 17173541, 18406340, 8132483

125. MAR06986
   isocitrate [cytosol] ⇌ isocitrate [peroxisome]

126. Mitochondrial Carrier (Mc) Tcdb:2.A.29.7.2
   isocitrate [mitochondria] + oxalate [cytosol] ⇌ isocitrate [cytosol] + oxalate [mitochondria]
   Genes: SLC25A1
   Evidence: PMID 14598172, 16919238, 17173541, 18406340, 8132483

127. Transport of Isocitrate
   isocitrate [extracellular] ⇌ isocitrate [cytosol]

128. MAR04854
   fumarate [cytosol] + succinate [mitochondria] ⇌ fumarate [mitochondria] + succinate [cytosol]
   Genes: SLC25A10
   Evidence: PMID 14598172, 17173541, 18406340, 10585886, 4424886, 4441366, 5099217, 8329439

129. MAR04855
   fumarate [cytosol] + malate [mitochondria] ⇌ fumarate [mitochondria] + malate [cytosol]
   Genes: SLC25A11
   Evidence: PMID 14598172, 17173541, 18406340, 10585886, 4424886, 4441366, 5099217, 8329439

130. MAR06521
   fumarate [cytosol] + thiosulfate [mitochondria] ⇌ fumarate [mitochondria] + thiosulfate [cytosol]
   Genes: SLC25A10

131. MAR08741
   fumarate [cytosol] + sulfite [mitochondria] ⇌ fumarate [mitochondria] + sulfite [cytosol]
   Genes: SLC25A10

132. MAR08742
   fumarate [cytosol] + sulfate [mitochondria] ⇌ fumarate [mitochondria] + sulfate [cytosol]
   Genes: SLC25A10

133. MAR01913
   2 ATP [cytosol] + 2 H2O [cytosol] + sulfate [cytosol] → 2 ADP [cytosol] + 2 H+ [cytosol] + 2 Pi [cytosol] + sulfate [extracellular]
   Evidence: PMID 15297262 Closed in the default model.

134. MAR01914
   HCO3- [cytosol] + sulfate [extracellular] → HCO3- [extracellular] + sulfate [cytosol]
   Genes: SLC26A3 or SLC26A8 or SLC26A1 or SLC26A7 or SLC26A2 or SLC26A9 or SLC26A11
   Evidence: PMID 12759755 Closed in the default model.

135. MAR06068
   glutathionyl-leukotriene C4 [cytosol] + HCO3- [cytosol] + lithocholate [extracellular] ⇌ glutathionyl-leukotriene C4 [extracellular] + HCO3- [extracellular] + lithocholate [cytosol]
   Genes: SLCO1A2 and SLCO1B3
   Evidence: PMID 11076394, 11076396, 14579113

136. MAR06074
   glutathionyl-leukotriene C4 [cytosol] + glycolithocholate [extracellular] + HCO3- [cytosol] ⇌ glutathionyl-leukotriene C4 [extracellular] + glycolithocholate [cytosol] + HCO3- [extracellular]
   Genes: SLCO1A2 and SLCO1B3
   Evidence: PMID 11076394, 11076396, 14579113

137. MAR06117
   glutathionyl-leukotriene C4 [cytosol] + HCO3- [cytosol] + reverse triiodthyronine [extracellular] ⇌ glutathionyl-leukotriene C4 [extracellular] + HCO3- [extracellular] + reverse triiodthyronine [cytosol]
   Genes: SLCO1A2 and SLCO1B3
   Evidence: PMID 14579113, 11076396

138. MAR06142
   20-hydroxy-arachidonate [cytosol] + glutathionyl-leukotriene C4 [extracellular] + HCO3- [extracellular] → 20-hydroxy-arachidonate [extracellular] + glutathionyl-leukotriene C4 [cytosol] + HCO3- [cytosol]
   Genes: SLCO1B1
   Evidence: PMID 14579113, 11076396 Closed in the default model.

139. MAR01898
   glutathionyl-leukotriene C4 [cytosol] + HCO3- [cytosol] + noradrenaline [extracellular] → glutathionyl-leukotriene C4 [extracellular] + HCO3- [extracellular] + noradrenaline [cytosol]
   Genes: SLC7A9 or SLCO1A2 or SLCO1B3
   Evidence: PMID 14579113 Closed in the default model.

140. MAR06151
   glutathionyl-leukotriene C4 [cytosol] + HCO3- [cytosol] + leukotriene B4 [extracellular] ⇌ glutathionyl-leukotriene C4 [extracellular] + HCO3- [extracellular] + leukotriene B4 [cytosol]
   Genes: SLCO1B1
   Evidence: PMID 14579113, 11076396

141. MAR06184
   glutathionyl-leukotriene C4 [cytosol] + HCO3- [cytosol] + prostaglandin D2 [extracellular] ⇌ glutathionyl-leukotriene C4 [extracellular] + HCO3- [extracellular] + prostaglandin D2 [cytosol]
   Genes: SLCO1B1
   Evidence: PMID 14579113, 11076396

142. MAR06196
   glutathionyl-leukotriene C4 [cytosol] + HCO3- [cytosol] + prostaglandin F1alpha [extracellular] ⇌ glutathionyl-leukotriene C4 [extracellular] + HCO3- [extracellular] + prostaglandin F1alpha [cytosol]
   Genes: SLCO1B1
   Evidence: PMID 14579113, 11076396

143. MAR06199
   glutathionyl-leukotriene C4 [cytosol] + HCO3- [cytosol] + prostaglandin F2alpha [extracellular] ⇌ glutathionyl-leukotriene C4 [extracellular] + HCO3- [extracellular] + prostaglandin F2alpha [cytosol]
   Genes: SLCO1B1
   Evidence: PMID 14579113, 11076396

144. MAR06069
   HCO3- [cytosol] + lithocholate [extracellular] + S-glutathionyl-2-4-dinitrobenzene [cytosol] ⇌ HCO3- [extracellular] + lithocholate [cytosol] + S-glutathionyl-2-4-dinitrobenzene [extracellular]
   Genes: SLCO1A2 and SLCO1B3
   Evidence: PMID 11076394, 11076396, 14579113

145. MAR06070
   HCO3- [cytosol] + lithocholate [extracellular] + S-glutathionyl-ethacrynic acid [cytosol] ⇌ HCO3- [extracellular] + lithocholate [cytosol] + S-glutathionyl-ethacrynic acid [extracellular]
   Genes: SLCO1A2 and SLCO1B3
   Evidence: PMID 11076394, 11076396, 14579113

146. MAR06072
   HCO3- [cytosol] + S-glutathionyl-2-4-dinitrobenzene [cytosol] + taurolithocholate [extracellular] ⇌ HCO3- [extracellular] + S-glutathionyl-2-4-dinitrobenzene [extracellular] + taurolithocholate [cytosol]
   Genes: SLCO1A2 and SLCO1B3
   Evidence: PMID 11076394, 11076396, 14579113

147. MAR06081
   HCO3- [cytosol] + S-glutathionyl-2-4-dinitrobenzene [cytosol] + tauroursodeoxycholate [extracellular] ⇌ HCO3- [extracellular] + S-glutathionyl-2-4-dinitrobenzene [extracellular] + tauroursodeoxycholate [cytosol]
   Genes: SLCO1A2 and SLCO1B3
   Evidence: PMID 11076394, 11076396, 14579113

148. MAR06084
   glycoursodeoxycholate [extracellular] + HCO3- [cytosol] + S-glutathionyl-2-4-dinitrobenzene [cytosol] ⇌ glycoursodeoxycholate [cytosol] + HCO3- [extracellular] + S-glutathionyl-2-4-dinitrobenzene [extracellular]
   Genes: SLCO1A2 and SLCO1B3
   Evidence: PMID 11076394, 11076396, 14579113

149. MAR06087
   HCO3- [cytosol] + S-glutathionyl-2-4-dinitrobenzene [cytosol] + sulfoglycolithocholate [extracellular] ⇌ HCO3- [extracellular] + S-glutathionyl-2-4-dinitrobenzene [extracellular] + sulfoglycolithocholate [cytosol]
   Genes: SLCO1A2 and SLCO1B3
   Evidence: PMID 11076394, 11076396, 14579113

150. MAR06091
   HCO3- [cytosol] + S-glutathionyl-ethacrynic acid [cytosol] + sulfotaurolithocholate [extracellular] ⇌ HCO3- [extracellular] + S-glutathionyl-ethacrynic acid [extracellular] + sulfotaurolithocholate [cytosol]
   Genes: SLCO1A2 and SLCO1B3
   Evidence: PMID 11076394, 11076396, 14579113

151. MAR06093
   HCO3- [cytosol] + S-glutathionyl-2-4-dinitrobenzene [cytosol] + sulfochenodeoxycholate [extracellular] ⇌ HCO3- [extracellular] + S-glutathionyl-2-4-dinitrobenzene [extracellular] + sulfochenodeoxycholate [cytosol]
   Genes: SLCO1A2 and SLCO1B3
   Evidence: PMID 11076394, 11076396, 14579113

152. MAR06112
   HCO3- [cytosol] + S-glutathionyl-2-4-dinitrobenzene [cytosol] + thyroxine [extracellular] ⇌ HCO3- [extracellular] + S-glutathionyl-2-4-dinitrobenzene [extracellular] + thyroxine [cytosol]
   Genes: SLCO1A2 and SLCO1B3
   Evidence: PMID 14579113, 11076396

153. MAR06115
   HCO3- [cytosol] + S-glutathionyl-2-4-dinitrobenzene [cytosol] + triiodothyronine [extracellular] ⇌ HCO3- [extracellular] + S-glutathionyl-2-4-dinitrobenzene [extracellular] + triiodothyronine [cytosol]
   Genes: SLCO1A2 and SLCO1B3
   Evidence: PMID 14579113, 11076396

154. MAR06121
   HCO3- [cytosol] + prostaglandin E2 [extracellular] + S-glutathionyl-2-4-dinitrobenzene [cytosol] ⇌ HCO3- [extracellular] + prostaglandin E2 [cytosol] + S-glutathionyl-2-4-dinitrobenzene [extracellular]
   Genes: SLCO1A2 and SLCO1B3
   Evidence: PMID 14579113, 11076396

155. MAR06127
   HCO3- [cytosol] + leukotriene C4 [extracellular] + S-glutathionyl-2-4-dinitrobenzene [cytosol] ⇌ HCO3- [extracellular] + leukotriene C4 [cytosol] + S-glutathionyl-2-4-dinitrobenzene [extracellular]
   Genes: SLCO1B1
   Evidence: PMID 14579113, 11076396

156. MAR06131
   estrone 3-sulfate [extracellular] + HCO3- [cytosol] + S-glutathionyl-2-4-dinitrobenzene [cytosol] ⇌ estrone 3-sulfate [cytosol] + HCO3- [extracellular] + S-glutathionyl-2-4-dinitrobenzene [extracellular]
   Genes: SLCO1B1
   Evidence: PMID 14579113, 11076396

157. MAR07944
   estrone 3-sulfate [cytosol] → estrone 3-sulfate [endoplasmic reticulum] Closed in the default model.

158. Estrone-Sulphate Transport by ABCa11
   ATP [cytosol] + estrone 3-sulfate [cytosol] + H2O [cytosol] → ADP [cytosol] + estrone 3-sulfate [extracellular] + H+ [cytosol] + Pi [cytosol]
   Genes: ABCC11 Closed in the default model.

159. MAR06129
   estrone 3-sulfate [extracellular] + HCO3- [cytosol] → estrone 3-sulfate [cytosol] + HCO3- [extracellular]
   Genes: SLCO1A2 or SLCO4A1 or SLCO1B3 or SLCO1B1 or SLCO2B1 or SLCO1C1 or SLCO3A1 Closed in the default model.

160. MAR06134
   dehydroepiandrosterone sulfate [extracellular] + HCO3- [cytosol] + S-glutathionyl-2-4-dinitrobenzene [cytosol] ⇌ dehydroepiandrosterone sulfate [cytosol] + HCO3- [extracellular] + S-glutathionyl-2-4-dinitrobenzene [extracellular]
   Genes: SLCO1B1
   Evidence: PMID 14579113, 11076396

161. MAR07951
   dehydroepiandrosterone sulfate [cytosol] → dehydroepiandrosterone sulfate [endoplasmic reticulum] Closed in the default model.

162. Dhea Transport by ABCa11
   ATP [cytosol] + dehydroepiandrosterone sulfate [cytosol] + H2O [cytosol] → ADP [cytosol] + dehydroepiandrosterone sulfate [extracellular] + H+ [cytosol] + Pi [cytosol]
   Genes: ABCC11 Closed in the default model.

163. MAR06133
   dehydroepiandrosterone sulfate [extracellular] + glutathionyl-leukotriene C4 [cytosol] + HCO3- [cytosol] → dehydroepiandrosterone sulfate [cytosol] + glutathionyl-leukotriene C4 [extracellular] + HCO3- [extracellular]
   Genes: SLCO1B1
   Evidence: PMID 14579113, 11076396 Closed in the default model.

164. MAR06137
   bilirubin-bisglucuronoside [extracellular] + HCO3- [cytosol] + S-glutathionyl-2-4-dinitrobenzene [cytosol] ⇌ bilirubin-bisglucuronoside [cytosol] + HCO3- [extracellular] + S-glutathionyl-2-4-dinitrobenzene [extracellular]
   Genes: SLCO1B1
   Evidence: PMID 14579113, 11076396

165. MAR06250
   bilirubin-bisglucuronoside [cytosol] → bilirubin-bisglucuronoside [extracellular]
   Genes: SLC22A10
   Evidence: PMID 12883891, 12856180, 11023036, 1554704, 18021224, 4553030, 793184, 8725559, 8781017, 12739169 Closed in the default model.